Benzoate degradation in Streptococcus pyogenes A20
Subsystem of 1235829.3 (emmamglass/Bacterial_Pathogens_GENRE_Database), a genome-scale metabolic model of Streptococcus pyogenes A20. It holds 3 reactions and 3 genes.
The model file names no subsystems; reactions are grouped by the subsystem or pathway that their identifiers have in BiGG, VMH, KEGG or MetaCyc, so a group may be only a fragment of its pathway.
The model names genes by KEGG entries, such as too:C7K38_03785. These are probably homologs, not this organism's own genes.

1. Catechol:oxygen 2,3-oxidoreductase(decyclizing), EC 1.13.11.2
   Catechol + O2 => 2-Hydroxymuconic semialdehyde + H+  (cytosol)
   Genes: too:C7K38_03785 or spy:SPy_2103

2. 2,3-dihydroxybenzenesulfonate 2,3-dioxygenase, EC 1.13.11.2
   3-Sulfocatechol + H2O + O2 => 2 H+ + Sulfite + 2-Hydroxymuconate  (cytosol)
   Genes: too:C7K38_03785 or spy:SPy_2103

3. 4-oxalocrotonate tautomerase, EC 5.3.2.-, 5.3.2.6
   2-Hydroxymuconate <=> 4-Oxalocrotonate  (cytosol)
   Genes: spy:SPy_1139

Genes: spy:SPy_1139, too:C7K38_03785, spy:SPy_2103